TCA cycle VII (acetate-producers) in an organism or community that the file does not name
Subsystem of filtered-Reactions.tbl (DriesClose/Validation-PaRMMoSaHN), a genome-scale metabolic model of an organism or community that the file does not name. It holds 23 reactions and 10 genes.

1. acetyl-CoA:oxaloacetate C-acetyltransferase (thioester-hydrolysing) (rxn00256_c0), EC 2.3.3.3, 2.3.3.16, 2.3.3.1, 4.1.3.7
   H2O + Acetyl-CoA + Oxaloacetate → H+ + CoA + Citrate  (cytosol)
   Genes: OCPOBL_08480

2. citrate hydroxymutase (rxn00973_c0), EC 4.2.1.3, 4.2.1.4
   Citrate ⇌ Isocitrate  (cytosol)
   Genes: OCPOBL_09740 or OCPOBL_16570

3. Isocitrate:NADP+ oxidoreductase (decarboxylating) (rxn00198_c0), EC 1.1.1.42
   NADP + Isocitrate → CO2 + 2-Oxoglutarate + NADPH  (cytosol)
   Genes: OCPOBL_08470

4. 2-oxoglutarate synthase (rxn31312_c0), EC 1.2.7.3, 1.2.7.9
   CO2 + H+ + Succinyl-CoA + 2 Reducedferredoxin ⇌ 2-Oxoglutarate + CoA + 2 Oxidizedferredoxin  (cytosol)
   Genes: OCPOBL_00450 or OCPOBL_19105 or OCPOBL_28265

5. Isocitrate:NADP+ oxidoreductase (decarboxylating) (rxn01387_c0), EC 1.1.1.42
   NADP + Isocitrate ⇌ H+ + NADPH + Oxalosuccinate  (cytosol)
   Genes: OCPOBL_08470

6. oxalosuccinate carboxy-lyase (2-oxoglutarate-forming) (rxn00199_c0), EC 1.1.1.42
   H+ + Oxalosuccinate → CO2 + 2-Oxoglutarate  (cytosol)
   Genes: OCPOBL_08470

7. Isocitrate:NADP+ oxidoreductase (rxn15278_c0), EC 1.1.1.42
   NADP + D-threo-Isocitric acid ⇌ H+ + NADPH + Oxalosuccinate  (cytosol)
   Genes: OCPOBL_08470

8. Isocitrate:NADP+ oxidoreductase (rxn15279_c0), EC 1.1.1.42
   NADP + D-erythro-Isocitric acid ⇌ H+ + NADPH + Oxalosuccinate  (cytosol)
   Genes: OCPOBL_08470

9. isocitrate hydro-lyase (cis-aconitate-forming) (rxn01388_c0), EC 4.2.1.3, 4.2.1.4
   Isocitrate ⇌ H2O + cis-Aconitate  (cytosol)
   Genes: OCPOBL_09740 or OCPOBL_16570

10. citrate hydro-lyase (cis-aconitate-forming) (rxn00974_c0), EC 4.2.1.3, 4.2.1.4
   Citrate ⇌ H2O + cis-Aconitate  (cytosol)
   Genes: OCPOBL_09740 or OCPOBL_16570

11. isocitrate hydro-lyase (cis-aconitate-forming) (rxn15280_c0), EC 4.2.1.3, 4.2.1.4
   D-threo-Isocitric acid ⇌ H2O + cis-Aconitate  (cytosol)
   Genes: OCPOBL_09740 or OCPOBL_16570

12. isocitrate hydro-lyase (cis-aconitate-forming) (rxn15281_c0), EC 4.2.1.3, 4.2.1.4
   D-erythro-Isocitric acid ⇌ H2O + cis-Aconitate  (cytosol)
   Genes: OCPOBL_09740 or OCPOBL_16570

13. citrate hydroxymutase (rxn15171_c0), EC 4.2.1.3, 4.2.1.4
   Citrate ⇌ D-threo-Isocitric acid  (cytosol)
   Genes: OCPOBL_09740 or OCPOBL_16570

14. Isocitrate:NADP+ oxidoreductase (decarboxylating) (rxn15022_c0), EC 1.1.1.42
   NADP + D-threo-Isocitric acid → CO2 + 2-Oxoglutarate + NADPH  (cytosol)
   Genes: OCPOBL_08470

15. citrate hydroxymutase (rxn15172_c0), EC 4.2.1.3, 4.2.1.4
   Citrate ⇌ D-erythro-Isocitric acid  (cytosol)
   Genes: OCPOBL_09740 or OCPOBL_16570

16. Isocitrate:NADP+ oxidoreductase (decarboxylating) (rxn15023_c0), EC 1.1.1.42
   NADP + D-erythro-Isocitric acid → CO2 + 2-Oxoglutarate + NADPH  (cytosol)
   Genes: OCPOBL_08470

17. (S)-malate hydro-lyase (fumarate-forming) (rxn00799_c0), EC 4.2.1.2
   L-Malate ⇌ H2O + Fumarate  (cytosol)
   Genes: OCPOBL_10285

18. fumarate reductase (rxn08527_c0), EC 1.3.5.1
   Fumarate + Menaquinol 8 → Succinate + Menaquinone 8  (cytosol)
   Genes: OCPOBL_14030 or OCPOBL_14035

19. fumarate reductase complex (i.e. FRD, involved in anaerobic respiration, repressed in aerobic respiration) (rxn09272_c0), EC 1.3.5.1
   Succinate + Ubiquinone-8 → Fumarate + Ubiquinol-8  (cytosol)
   Genes: OCPOBL_14030 or OCPOBL_14035

20. fumarate reductase (rxn08528_c0), EC 1.3.5.1
   Fumarate + 2-Demethylmenaquinol 8 → Succinate + 2-Demethylmenaquinone 8  (cytosol)
   Genes: OCPOBL_14030 or OCPOBL_14035

21. Succinic dehydrogenase (rxn09417_c0), EC 1.3.5.1
   Succinate + Ubiquinone-6 → Fumarate + Ubiquinol-6  (cytosol)
   Genes: OCPOBL_14030 or OCPOBL_14035

22. succinate dehydrogenase (menaquinol 7:0 proton) (rxn13706_c0), EC 1.3.5.1
   Fumarate [cytosol] + mql7 [extracellular space] ⇌ Succinate [cytosol] + Menaquinone 7 [extracellular space]
   Genes: OCPOBL_14030 or OCPOBL_14035

23. succinate dehydrogenase (methylmenaquinol 7: 0proton) (rxn13707_c0), EC 1.3.5.1
   Fumarate [cytosol] + methymenaquinol 7 [extracellular space] → Succinate [cytosol] + methylmenaquinone 7 [extracellular space]
   Genes: OCPOBL_14030 or OCPOBL_14035